# Biosynthesis of secondary metabolites - Flavobacterium capsici (part 2 of 2)
KEGG pathway fcj01110
Organism: Flavobacterium capsici (Prokaryotes > Bacteria > Bacteroidota > Flavobacterium)
Projected from a reference pathway through KEGG orthologs, so not all of it need apply to this organism.
Only part of this genome's gene assignments is listed here.

[Further reactions]
  Acetyl-CoA <=> Malonyl-CoA. ATP + Acetyl-CoA + HCO3- <=> ADP + Orthophosphate + Malonyl-CoA (R00742, EC 6.4.1.2). Catalysed by acetyl-CoA carboxylase, biotin carboxylase subunit: accC (RN605_09755); acetyl-CoA carboxylase carboxyl transferase subunit alpha: RN605_01070; acetyl-CoA carboxylase carboxyl transferase subunit beta: accD (RN605_11930); acetyl-CoA carboxylase biotin carboxyl carrier protein: accB (RN605_09750).
  Acetaldehyde <=> Acetate. Acetaldehyde + NAD+ + H2O <=> Acetate + NADH + H+ (R00710, EC 1.2.1.3). Catalysed by aldehyde dehydrogenase (NAD+): RN605_04600, RN605_11775.
  Acetate <=> Acetyl-CoA. ATP + Acetate + CoA <=> AMP + Diphosphate + Acetyl-CoA (R00235, EC 6.2.1.1). Catalysed by acetyl-CoA synthetase: acs (RN605_05245).
  Propanoyl-CoA + Acetyl-CoA <=> 2-Methylacetoacetyl-CoA. Propanoyl-CoA + Acetyl-CoA <=> CoA + 2-Methylacetoacetyl-CoA (R00927, EC 2.3.1.16). Catalysed by acetyl-CoA acyltransferase: RN605_01625.
  cis-beta-D-Glucosyl-2-hydroxycinnamate <=> cis-2-Hydroxycinnamate. cis-beta-D-Glucosyl-2-hydroxycinnamate + H2O <=> cis-2-Hydroxycinnamate + D-Glucose (R04998, EC 3.2.1.21). Catalysed by beta-glucosidase: bglX (RN605_01960).
  Malonyl-CoA <=> Dodecanoyl-[acyl-carrier protein]. Malonyl-CoA + Acetyl-CoA <=> Dodecanoyl-[acyl-carrier protein] (R11671). Catalysed by 3-oxoacyl-[acyl-carrier protein] reductase: fabG (RN605_02460); [acyl-carrier-protein] S-malonyltransferase: fabD.
  4-Hydroxybenzoyl-CoA <=> 4-Hydroxybenzoate. 4-Hydroxybenzoyl-CoA + H2O <=> 4-Hydroxybenzoate + CoA (R01301, EC 3.1.2.23). Catalysed by 4-hydroxybenzoyl-CoA thioesterase: RN605_01220, RN605_09920.
  L-Aspartate <=> Oxaloacetate. L-Aspartate + 2-Oxoglutarate <=> Oxaloacetate + L-Glutamate (R00355, EC 2.6.1.1). Catalysed by aspartate aminotransferase: RN605_03525, RN605_07930.
  Oxaloacetate <=> Phosphoenolpyruvate. ATP + Oxaloacetate <=> ADP + Phosphoenolpyruvate + CO2 (R00341, EC 4.1.1.49). Catalysed by phosphoenolpyruvate carboxykinase (ATP): pckA (RN605_11370).
  Pyruvate <=> Phosphoenolpyruvate. ATP + Pyruvate <=> ADP + Phosphoenolpyruvate (R00200, EC 2.7.1.40). Catalysed by pyruvate kinase: pyk (RN605_09500).
  Pyruvate <=> Acetyl-CoA. Pyruvate + CoA + NAD+ <=> Acetyl-CoA + CO2 + NADH + H+ (R00209, EC 1.2.1.104). Catalysed by pyruvate dehydrogenase E1 component subunit alpha: pdhA (RN605_12355); pyruvate dehydrogenase E1 component subunit beta: RN605_11995; dihydrolipoyl dehydrogenase: lpdA; pyruvate dehydrogenase E2 component (dihydrolipoyllysine-residue acetyltransferase): RN605_12360.
  Sinapyl alcohol <=> Syringyl lignin (R03919, EC 1.11.1.21). Catalysed by catalase-peroxidase: katG (RN605_02850).
  L-Tyrosine <=> 3-(4-Hydroxyphenyl)pyruvate. L-Tyrosine + 2-Oxoglutarate <=> 3-(4-Hydroxyphenyl)pyruvate + L-Glutamate (R00734, EC 2.6.1.1). Catalysed by aspartate aminotransferase: RN605_03525, RN605_07930.
  Coniferyl alcohol <=> Guaiacyl lignin (R02596, EC 1.11.1.21). Catalysed by catalase-peroxidase: katG.
  4-Coumaryl alcohol <=> p-Hydroxyphenyl lignin (R04007, EC 1.11.1.21). Catalysed by catalase-peroxidase: katG.
  all-trans-Neurosporene <=> beta-Zeacarotene (R04801, EC 5.5.1.19). Catalysed by lycopene beta-cyclase: RN605_10625.
  Dimethylallyl diphosphate <=> tRNA containing 6-isopentenyladenosine. Dimethylallyl diphosphate + tRNA adenine <=> Diphosphate + tRNA containing 6-isopentenyladenosine (R01122, EC 2.5.1.75). Catalysed by tRNA dimethylallyltransferase: miaA (RN605_03070).
  L-Valine <=> 3-Methyl-2-oxobutanoic acid. L-Valine + H2O + NAD+ <=> 3-Methyl-2-oxobutanoic acid + Ammonia + NADH + H+ (R01434, EC 1.4.1.9). Catalysed by leucine dehydrogenase: RN605_00760.
  L-Isoleucine <=> (S)-3-Methyl-2-oxopentanoic acid. L-Isoleucine + NAD+ + H2O <=> (S)-3-Methyl-2-oxopentanoic acid + Ammonia + NADH + H+ (R02196, EC 1.4.1.9). Catalysed by leucine dehydrogenase: RN605_00760.
  2-Oxoglutarate <=> Succinyl-CoA. 2-Oxoglutarate + CoA + NAD+ <=> Succinyl-CoA + CO2 + NADH + H+ (R08549, EC 1.2.1.105). Catalysed by 2-oxoglutarate dehydrogenase E1 component: RN605_11210; dihydrolipoyl dehydrogenase: lpdA; 2-oxoglutarate dehydrogenase E2 component (dihydrolipoamide succinyltransferase): RN605_06365, RN605_07190, odhB (RN605_11215).
  Uroporphyrinogen I <=> Coproporphyrinogen I. Uroporphyrinogen I <=> Coproporphyrinogen I + 4 CO2 (R04972, EC 4.1.1.37). Catalysed by uroporphyrinogen decarboxylase: hemE.
  Heme <=> Heme O. Heme + H2O + trans,trans-Farnesyl diphosphate <=> Heme O + Diphosphate (R07411, EC 2.5.1.141). Catalysed by heme o synthase: cyoE (RN605_08505).
  Heme O <=> Heme A. Heme O + H2O + 2 Acceptor <=> Heme A + 2 Reduced acceptor (R07412, EC 1.17.99.9). Catalysed by heme a synthase: RN605_13745.
  3-Phospho-D-glycerate <=> 3-Phospho-D-glyceroyl phosphate. ATP + 3-Phospho-D-glycerate <=> ADP + 3-Phospho-D-glyceroyl phosphate (R01512, EC 2.7.2.3). Catalysed by phosphoglycerate kinase: RN605_10040.
  3-Phospho-D-glycerate <=> 3-Phosphonooxypyruvate. 3-Phospho-D-glycerate + NAD+ <=> 3-Phosphonooxypyruvate + NADH + H+ (R01513, EC 1.1.1.95). Catalysed by D-3-phosphoglycerate dehydrogenase / 2-oxoglutarate reductase: RN605_02095, RN605_10800.
  L-Serine <=> Pyruvate. L-Serine <=> Pyruvate + Ammonia (R00220, EC 4.3.1.17). Catalysed by L-serine dehydratase: RN605_00510.
  O-Phospho-L-serine <=> 3-Phosphonooxypyruvate. O-Phospho-L-serine + 2-Oxoglutarate <=> 3-Phosphonooxypyruvate + L-Glutamate (R04173, EC 2.6.1.52). Catalysed by phosphoserine aminotransferase: serC (RN605_02100).
  L-Serine <=> L-Cysteine. L-Serine + Hydrogen sulfide <=> L-Cysteine + H2O (R00891, EC 4.2.1.22). Catalysed by cystathionine beta-synthase: RN605_02915, RN605_07085.
  L-Serine <=> L-Cystathionine. L-Serine + L-Homocysteine <=> L-Cystathionine + H2O (R01290, EC 4.2.1.22). Catalysed by cystathionine beta-synthase: RN605_02915, RN605_07085.
  L-Homocysteine <=> L-Methionine. 5-Methyltetrahydrofolate + L-Homocysteine <=> Tetrahydrofolate + L-Methionine (R00946, EC 2.1.1.13). Catalysed by 5-methyltetrahydrofolate--homocysteine methyltransferase: metH (RN605_12080).
  2-Oxo-5-methylthiopentanoic acid <=> Homomethionine. 2-Oxo-5-methylthiopentanoic acid + L-Amino acid <=> Homomethionine + 2-Oxo acid (R08622, EC 2.6.1.-). Catalysed by branched-chain amino acid aminotransferase: RN605_01535, RN605_06815, RN605_07185.
  2-Phospho-D-glycerate <=> Phosphoenolpyruvate. 2-Phospho-D-glycerate <=> Phosphoenolpyruvate + H2O (R00658, EC 4.2.1.11). Catalysed by enolase 1/2/3: eno (RN605_12855).
  2-Phospho-D-glycerate <=> 3-Phospho-D-glycerate (R01518, EC 5.4.2.12). Catalysed by 2,3-bisphosphoglycerate-independent phosphoglycerate mutase: gpmI (RN605_07865).
  Ammonia <=> L-Glutamine. L-Glutamine + H2O <=> L-Glutamate + Ammonia (R00256, EC 6.3.5.5). Catalysed by carbamoyl-phosphate synthase large subunit: carB; carbamoyl-phosphate synthase small subunit: carA.
  L-Proline <=> (S)-1-Pyrroline-5-carboxylate. L-Proline + NAD+ <=> (S)-1-Pyrroline-5-carboxylate + NADH + H+ (R01248, EC 1.5.1.2). Catalysed by pyrroline-5-carboxylate reductase: proC (RN605_12895).
  L-Proline <=> (S)-1-Pyrroline-5-carboxylate. L-Proline + NADP+ <=> (S)-1-Pyrroline-5-carboxylate + NADPH + H+ (R01251, EC 1.5.1.2). Catalysed by pyrroline-5-carboxylate reductase: proC.
  L-Proline <=> (S)-1-Pyrroline-5-carboxylate. L-Proline + Quinone <=> (S)-1-Pyrroline-5-carboxylate + Hydroquinone (R01253, EC 1.5.5.2). Catalysed by proline dehydrogenase: RN605_03535.
  Links D-Glyceraldehyde and D-Glycerate. D-Glyceraldehyde + NAD+ + H2O <=> D-Glycerate + NADH + H+ (R01752, EC 1.2.1.3). Catalysed by aldehyde dehydrogenase (NAD+): RN605_04600, RN605_11775.
  CDP-diacylglycerol <=> Phosphatidylserine. CDP-diacylglycerol + L-Serine <=> CMP + Phosphatidylserine (R01800, EC 2.7.8.8). Catalysed by CDP-diacylglycerol---serine O-phosphatidyltransferase: RN605_13395.
  Phosphatidylserine <=> Phosphatidylethanolamine. Phosphatidylserine <=> Phosphatidylethanolamine + CO2 (R02055, EC 4.1.1.65). Catalysed by phosphatidylserine decarboxylase: RN605_05275.
  Phosphatidate <=> CDP-diacylglycerol. CTP + Phosphatidate <=> Diphosphate + CDP-diacylglycerol (R01799, EC 2.7.7.41). Catalysed by phosphatidate cytidylyltransferase: RN605_05270.
  Phosphatidate <=> 1-Acyl-sn-glycerol 3-phosphate. Phosphatidate + CoA <=> 1-Acyl-sn-glycerol 3-phosphate + Acyl-CoA (R02241, EC 2.3.1.51). Catalysed by 1-acyl-sn-glycerol-3-phosphate acyltransferase: RN605_10445, RN605_10470.
  1,2-Diacyl-sn-glycerol <=> Phosphatidate. ATP + 1,2-Diacyl-sn-glycerol <=> ADP + Phosphatidate (R02240, EC 2.7.1.107). Catalysed by diacylglycerol kinase (ATP): RN605_03940.
  ADP <=> ATP. ATP + NDP <=> ADP + Nucleoside triphosphate (R00331, EC 2.7.4.6). Catalysed by nucleoside-diphosphate kinase: RN605_03505.
  L-Ornithine <=> L-Glutamate 5-semialdehyde. L-Ornithine + 2-Oxoglutarate <=> L-Glutamate 5-semialdehyde + L-Glutamate (R00667, EC 2.6.1.13). Catalysed by ornithine--oxo-acid transaminase: rocD (RN605_02250).
  sn-Glycerol 3-phosphate <=> Glycerone phosphate. sn-Glycerol 3-phosphate + NAD+ <=> Glycerone phosphate + NADH + H+ (R00842, EC 1.1.1.94). Catalysed by glycerol-3-phosphate dehydrogenase (NAD(P)+): RN605_09885.
  sn-Glycerol 3-phosphate <=> Glycerone phosphate. sn-Glycerol 3-phosphate + NADP+ <=> Glycerone phosphate + NADPH + H+ (R00844, EC 1.1.1.94). Catalysed by glycerol-3-phosphate dehydrogenase (NAD(P)+): RN605_09885.
  D-Ribulose 5-phosphate <=> D-Xylulose 5-phosphate (R01529, EC 5.1.3.1). Catalysed by ribulose-phosphate 3-epimerase: rpe (RN605_07655).
  2-Polyprenyl-6-methoxy-1,4-benzoquinone <=> 2-Polyprenyl-3-methyl-6-methoxy-1,4-benzoquinone. 2-Polyprenyl-6-methoxy-1,4-benzoquinone + S-Adenosyl-L-methionine <=> 2-Polyprenyl-3-methyl-6-methoxy-1,4-benzoquinone + S-Adenosyl-L-homocysteine (R08774). Catalysed by demethylmenaquinone methyltransferase / 2-methoxy-6-polyprenyl-1,4-benzoquinol methylase: ubiE.
  D-Fructose 6-phosphate <=> D-Fructose 1,6-bisphosphate. ATP + D-Fructose 6-phosphate <=> ADP + D-Fructose 1,6-bisphosphate (R00756, EC 2.7.1.11). Catalysed by 6-phosphofructokinase 1: pfkA (RN605_00645).
  D-Fructose 1,6-bisphosphate <=> Glycerone phosphate + D-Glyceraldehyde 3-phosphate (R01068, EC 4.1.2.13). Catalysed by fructose-bisphosphate aldolase, class II: fbaA (RN605_11935).
  D-Glyceraldehyde 3-phosphate <=> Glycerone phosphate (R01015, EC 5.3.1.1). Catalysed by triosephosphate isomerase (TIM): tpiA (RN605_05570).
  D-Glyceraldehyde 3-phosphate <=> 3-Phospho-D-glyceroyl phosphate. D-Glyceraldehyde 3-phosphate + Orthophosphate + NAD+ <=> 3-Phospho-D-glyceroyl phosphate + NADH + H+ (R01061, EC 1.2.1.12). Catalysed by glyceraldehyde 3-phosphate dehydrogenase (phosphorylating): gap (RN605_00650), gap (RN605_04475), RN605_06920.
  D-Glyceraldehyde 3-phosphate + D-Fructose 6-phosphate <=> D-Erythrose 4-phosphate + D-Xylulose 5-phosphate. D-Fructose 6-phosphate + D-Glyceraldehyde 3-phosphate <=> D-Erythrose 4-phosphate + D-Xylulose 5-phosphate (R01067, EC 2.2.1.1). Catalysed by transketolase: RN605_01040, RN605_01045.
  D-Glyceraldehyde 3-phosphate + Sedoheptulose 7-phosphate <=> D-Xylulose 5-phosphate + D-Ribose 5-phosphate. Sedoheptulose 7-phosphate + D-Glyceraldehyde 3-phosphate <=> D-Ribose 5-phosphate + D-Xylulose 5-phosphate (R01641, EC 2.2.1.1). Catalysed by transketolase: RN605_01040, RN605_01045.
  D-Ribose 5-phosphate <=> 5-Phospho-alpha-D-ribose 1-diphosphate. ATP + D-Ribose 5-phosphate <=> AMP + 5-Phospho-alpha-D-ribose 1-diphosphate (R01049, EC 2.7.6.1). Catalysed by ribose-phosphate pyrophosphokinase: RN605_11005.
  D-Ribose 5-phosphate <=> D-Ribulose 5-phosphate (R01056, EC 5.3.1.6). Catalysed by ribose 5-phosphate isomerase B: rpiB (RN605_10135).
  D-Glyceraldehyde 3-phosphate + Sedoheptulose 7-phosphate <=> D-Erythrose 4-phosphate + D-Fructose 6-phosphate. Sedoheptulose 7-phosphate + D-Glyceraldehyde 3-phosphate <=> D-Erythrose 4-phosphate + D-Fructose 6-phosphate (R08575, EC 2.2.1.2). Catalysed by transaldolase: fsa (RN605_06220).
  D-Fructose 6-phosphate <=> D-Fructose 1,6-bisphosphate. D-Fructose 1,6-bisphosphate + H2O <=> D-Fructose 6-phosphate + Orthophosphate (R00762, EC 3.1.3.11). Catalysed by fructose-1,6-bisphosphatase I: fbp (RN605_08960).
  2-Oxoadipate <=> Glutaryl-CoA. 2-Oxoadipate + CoA + NAD+ <=> Glutaryl-CoA + CO2 + NADH + H+ (R01933, EC 1.2.1.-). Catalysed by dihydrolipoyl dehydrogenase: lpdA; 2-oxoglutarate dehydrogenase E2 component (dihydrolipoamide succinyltransferase): RN605_06365, RN605_07190, odhB.
  Glutaryl-CoA <=> Crotonoyl-CoA. Glutaryl-CoA + Electron-transferring flavoprotein <=> Crotonoyl-CoA + Reduced electron-transferring flavoprotein + CO2 (R02488, EC 1.3.8.6). Catalysed by glutaryl-CoA dehydrogenase: RN605_11495.
  L-Arginine <=> Agmatine. L-Arginine <=> Agmatine + CO2 (R00566, EC 4.1.1.19). Catalysed by arginine decarboxylase: RN605_03550.
  Agmatine <=> Putrescine. Agmatine + H2O <=> Putrescine + Urea (R01157, EC 3.5.3.11). Catalysed by agmatinase: RN605_12175.
  Prephenate <=> 3-(4-Hydroxyphenyl)pyruvate. Prephenate + NAD+ <=> 3-(4-Hydroxyphenyl)pyruvate + CO2 + NADH + H+ (R01728, EC 1.3.1.12). Catalysed by prephenate dehydrogenase: RN605_12120.
  Isocitrate <=> Oxalosuccinate. Isocitrate + NADP+ <=> Oxalosuccinate + NADPH + H+ (R01899, EC 1.1.1.42). Catalysed by isocitrate dehydrogenase: RN605_00690.
  Oxalosuccinate <=> 2-Oxoglutarate. Oxalosuccinate <=> 2-Oxoglutarate + CO2 (R00268, EC 1.1.1.42). Catalysed by isocitrate dehydrogenase: RN605_00690.
  (S)-Malate <=> Fumarate. (S)-Malate <=> Fumarate + H2O (R01082, EC 4.2.1.2). Catalysed by fumarate hydratase, class I: RN605_10570; fumarate hydratase, class II: fumC (RN605_03015).
  D-Glucose 1-phosphate <=> alpha-D-Glucose 6-phosphate (R00959, EC 5.4.2.2). Catalysed by phosphoglucomutase: RN605_06685.
  alpha-D-Glucose 6-phosphate <=> beta-D-Glucose 6-phosphate (R02739, EC 5.3.1.9). Catalysed by glucose-6-phosphate isomerase: pgi (RN605_09470).
  D-Glucono-1,5-lactone 6-phosphate <=> 6-Phospho-D-gluconate. D-Glucono-1,5-lactone 6-phosphate + H2O <=> 6-Phospho-D-gluconate (R02035, EC 3.1.1.31). Catalysed by 6-phosphogluconolactonase: RN605_02030.
  alpha-D-Glucose 6-phosphate <=> beta-D-Fructose 6-phosphate (R02740, EC 5.3.1.9). Catalysed by glucose-6-phosphate isomerase: pgi.
  alpha-D-Glucose 6-phosphate <=> D-Fructose 6-phosphate (R13199, EC 5.3.1.9). Catalysed by glucose-6-phosphate isomerase: pgi.
  D-Glucose 1-phosphate <=> D-Glucose 6-phosphate (R08639, EC 5.4.2.2). Catalysed by phosphoglucomutase: RN605_06685.
  D-Glucose 6-phosphate <=> D-Fructose 6-phosphate (R00771, EC 5.3.1.9). Catalysed by glucose-6-phosphate isomerase: pgi.
  Starch <=> Maltose + Dextrin. Starch <=> Dextrin + Maltose (R02112, EC 3.2.1.1). Catalysed by alpha-amylase: RN605_11705.
  Maltodextrin <=> Maltose. Maltodextrin + H2O <=> Maltose (R11262, EC 3.2.1.1). Catalysed by alpha-amylase: RN605_11705.
  Succinate <=> Succinyl-CoA. ATP + Succinate + CoA <=> ADP + Orthophosphate + Succinyl-CoA (R00405, EC 6.2.1.5). Catalysed by succinyl-CoA synthetase alpha subunit: sucD (RN605_02560); succinyl-CoA synthetase beta subunit: sucC (RN605_12990).
  Succinate <=> Fumarate. Quinone + Succinate <=> Hydroquinone + Fumarate (R02164, EC 1.3.5.1). Catalysed by succinate dehydrogenase flavoprotein subunit: RN605_09615; succinate dehydrogenase iron-sulfur subunit: RN605_09620.
  L-Threonine <=> Glycine. L-Threonine <=> Glycine + Acetaldehyde (R00751, EC 4.1.2.48). Catalysed by threonine aldolase: RN605_02935.
  Links Echinenone and 3'-Hydroxyechinenone. Echinenone + 2 Reduced ferredoxin + H+ + Oxygen <=> 3'-Hydroxyechinenone + 2 Oxidized ferredoxin + H2O (R07561, EC 1.14.15.24). Catalysed by beta-carotene 3-hydroxylase: RN605_05665.
  Links 3'-Hydroxyechinenone and Adonixanthin. 3'-Hydroxyechinenone + 2 Reduced ferredoxin + H+ + Oxygen <=> Adonixanthin + 2 Oxidized ferredoxin + H2O (R07569, EC 1.14.15.24). Catalysed by beta-carotene 3-hydroxylase: RN605_05665.
  Echinenone <=> 3-Hydroxyechinenone. Echinenone + 2 Reduced ferredoxin + H+ + Oxygen <=> 3-Hydroxyechinenone + 2 Oxidized ferredoxin + H2O (R07562, EC 1.14.15.24). Catalysed by beta-carotene 3-hydroxylase: RN605_05665.
  3-Hydroxyechinenone <=> Adonixanthin. 3-Hydroxyechinenone + 2 Reduced ferredoxin + H+ + Oxygen <=> Adonixanthin + 2 Oxidized ferredoxin + H2O (R07570, EC 1.14.15.24). Catalysed by beta-carotene 3-hydroxylase: RN605_05665.
  Penicillin <=> 6-Aminopenicillanate. Penicillin + H2O <=> Carboxylate + 6-Aminopenicillanate (R02170, EC 3.5.1.11). Catalysed by penicillin G amidase: RN605_12185.
  Fe-coproporphyrin III <=> Coproporphyrin III. Fe-coproporphyrin III + 2 H+ <=> Coproporphyrin III + Fe2+ (R11329, EC 4.99.1.9). Catalysed by protoporphyrin/coproporphyrin ferrochelatase: hemH.
  Aminofructose 6-phosphate <=> Iminoerythrose 4-phosphate. Aminofructose 6-phosphate + D-Ribose 5-phosphate <=> Iminoerythrose 4-phosphate + Sedoheptulose 7-phosphate (R06590, EC 2.2.1.1). Catalysed by transketolase: RN605_01040, RN605_01045.
  AMP <=> ADP. ATP + AMP <=> 2 ADP (R00127, EC 2.7.4.3). Catalysed by adenylate kinase: RN605_12515.
  IMP <=> 1-(5'-Phosphoribosyl)-5-formamido-4-imidazolecarboxamide. IMP + H2O <=> 1-(5'-Phosphoribosyl)-5-formamido-4-imidazolecarboxamide (R01127, EC 3.5.4.10). Catalysed by phosphoribosylaminoimidazolecarboxamide formyltransferase / IMP cyclohydrolase: purH (RN605_11920).
  IMP <=> Xanthosine 5'-phosphate. IMP + NAD+ + H2O <=> Xanthosine 5'-phosphate + NADH + H+ (R01130, EC 1.1.1.205). Catalysed by IMP dehydrogenase: guaB (RN605_03240).
  Xanthosine 5'-phosphate <=> Xanthine. Xanthosine 5'-phosphate + Diphosphate <=> Xanthine + 5-Phospho-alpha-D-ribose 1-diphosphate (R02142, EC 2.4.2.8). Catalysed by hypoxanthine phosphoribosyltransferase: hpt (RN605_12510).
  Xanthosine 5'-phosphate <=> Xanthosine. Xanthosine 5'-phosphate + H2O <=> Xanthosine + Orthophosphate (R02719, EC 3.1.3.5). Catalysed by 5'-nucleotidase: RN605_03165; 5'/3'-nucleotidase: surE (RN605_11875).
  Xanthosine <=> Xanthine. Xanthosine + Orthophosphate <=> Xanthine + alpha-D-Ribose 1-phosphate (R02297, EC 2.4.2.1). Catalysed by purine-nucleoside phosphorylase: RN605_04485.
  L-Asparagine <=> L-Aspartate. L-Asparagine + H2O <=> L-Aspartate + Ammonia (R00485, EC 3.5.1.1). Catalysed by L-asparaginase: RN605_11240; L-asparaginase / beta-aspartyl-peptidase: RN605_05065.
  L-Asparagine <=> L-Aspartate. ATP + L-Aspartate + L-Glutamine + H2O <=> AMP + Diphosphate + L-Asparagine + L-Glutamate (R00578, EC 6.3.5.4). Catalysed by asparagine synthase (glutamine-hydrolysing): asnB (RN605_05365), asnB (RN605_05955), asnB (RN605_13315).
  Ethanol <=> Acetaldehyde. Ethanol + NADP+ <=> Acetaldehyde + NADPH + H+ (R00746, EC 1.1.1.2). Catalysed by alcohol dehydrogenase (NADP+): RN605_00880.
  5-Phosphoribosylamine <=> 5-Phospho-alpha-D-ribose 1-diphosphate. 5-Phosphoribosylamine + Diphosphate + L-Glutamate <=> L-Glutamine + 5-Phospho-alpha-D-ribose 1-diphosphate + H2O (R01072, EC 2.4.2.14). Catalysed by amidophosphoribosyltransferase: RN605_09540.
  L-Leucine <=> 4-Methyl-2-oxopentanoate. L-Leucine + H2O + NAD+ <=> 4-Methyl-2-oxopentanoate + Ammonia + NADH + H+ (R01088, EC 1.4.1.9). Catalysed by leucine dehydrogenase: RN605_00760.
  L-Leucine <=> 4-Methyl-2-oxopentanoate. L-Leucine + 2-Oxoglutarate <=> 4-Methyl-2-oxopentanoate + L-Glutamate (R01090, EC 2.6.1.42). Catalysed by branched-chain amino acid aminotransferase: RN605_01535, RN605_06815, RN605_07185.
  Butanoyl-CoA <=> Crotonoyl-CoA. Butanoyl-CoA + NAD+ <=> Crotonoyl-CoA + NADH + H+ (R01171, EC 1.3.1.44). Catalysed by enoyl-[acyl-carrier protein] reductase / trans-2-enoyl-CoA reductase (NAD+): RN605_03120.
  N-Acetylornithine <=> N-Acetyl-L-glutamate 5-semialdehyde. N-Acetylornithine + 2-Oxoglutarate <=> N-Acetyl-L-glutamate 5-semialdehyde + L-Glutamate (R02283, EC 2.6.1.11). Catalysed by acetylornithine/N-succinyldiaminopimelate aminotransferase: RN605_05515.
  Prunasin <=> Mandelonitrile. Prunasin + H2O <=> Mandelonitrile + D-Glucose (R02558, EC 3.2.1.21). Catalysed by beta-glucosidase: bglX.
  Prunasin <=> Amygdalin. Prunasin + D-Glucose <=> Amygdalin + H2O (R02985, EC 3.2.1.21). Catalysed by beta-glucosidase: bglX.
  (S)-3-Hydroxybutanoyl-CoA <=> Crotonoyl-CoA. (S)-3-Hydroxybutanoyl-CoA <=> Crotonoyl-CoA + H2O (R03026, EC 4.2.1.150). Catalysed by short-chain-enoyl-CoA hydratase: RN605_10485.
  5-Phosphoribosylamine <=> 5'-Phosphoribosylglycinamide. ATP + 5-Phosphoribosylamine + Glycine <=> ADP + Orthophosphate + 5'-Phosphoribosylglycinamide (R04144, EC 6.3.4.13). Catalysed by phosphoribosylamine---glycine ligase: purD (RN605_10285).
  5'-Phosphoribosylglycinamide <=> 5'-Phosphoribosyl-N-formylglycinamide. 10-Formyltetrahydrofolate + 5'-Phosphoribosylglycinamide <=> Tetrahydrofolate + 5'-Phosphoribosyl-N-formylglycinamide (R04325, EC 2.1.2.2). Catalysed by phosphoribosylglycinamide formyltransferase 1: purN (RN605_09525).
  5'-Phosphoribosyl-N-formylglycinamide <=> 2-(Formamido)-N1-(5'-phosphoribosyl)acetamidine. ATP + 5'-Phosphoribosyl-N-formylglycinamide + L-Glutamine + H2O <=> ADP + Orthophosphate + 2-(Formamido)-N1-(5'-phosphoribosyl)acetamidine + L-Glutamate (R04463, EC 6.3.5.3). Catalysed by phosphoribosylformylglycinamidine synthase: purL (RN605_05850).
  2-(Formamido)-N1-(5'-phosphoribosyl)acetamidine <=> Aminoimidazole ribotide. ATP + 2-(Formamido)-N1-(5'-phosphoribosyl)acetamidine <=> ADP + Orthophosphate + Aminoimidazole ribotide (R04208, EC 6.3.3.1). Catalysed by phosphoribosylformylglycinamidine cyclo-ligase: RN605_01035.
  Aminoimidazole ribotide <=> 5-Carboxyamino-1-(5-phospho-D-ribosyl)imidazole. ATP + Aminoimidazole ribotide + HCO3- <=> ADP + Orthophosphate + 5-Carboxyamino-1-(5-phospho-D-ribosyl)imidazole (R07404, EC 6.3.4.18). Catalysed by 5-(carboxyamino)imidazole ribonucleotide synthase: RN605_12500.
  5-Carboxyamino-1-(5-phospho-D-ribosyl)imidazole <=> 1-(5-Phospho-D-ribosyl)-5-amino-4-imidazolecarboxylate (R07405, EC 5.4.99.18). Catalysed by 5-(carboxyamino)imidazole ribonucleotide mutase: purE (RN605_12495).
  1-(5-Phospho-D-ribosyl)-5-amino-4-imidazolecarboxylate <=> 1-(5'-Phosphoribosyl)-5-amino-4-(N-succinocarboxamide)-imidazole. ATP + 1-(5-Phospho-D-ribosyl)-5-amino-4-imidazolecarboxylate + L-Aspartate <=> ADP + Orthophosphate + 1-(5'-Phosphoribosyl)-5-amino-4-(N-succinocarboxamide)-imidazole (R04591, EC 6.3.2.6). Catalysed by phosphoribosylaminoimidazole-succinocarboxamide synthase: RN605_00360.
  1-(5'-Phosphoribosyl)-5-amino-4-(N-succinocarboxamide)-imidazole <=> 1-(5'-Phosphoribosyl)-5-amino-4-imidazolecarboxamide. 1-(5'-Phosphoribosyl)-5-amino-4-(N-succinocarboxamide)-imidazole <=> Fumarate + 1-(5'-Phosphoribosyl)-5-amino-4-imidazolecarboxamide (R04559, EC 4.3.2.2). Catalysed by adenylosuccinate lyase: purB (RN605_03250).
  1-(5'-Phosphoribosyl)-5-amino-4-imidazolecarboxamide <=> 1-(5'-Phosphoribosyl)-5-formamido-4-imidazolecarboxamide. 10-Formyltetrahydrofolate + 1-(5'-Phosphoribosyl)-5-amino-4-imidazolecarboxamide <=> Tetrahydrofolate + 1-(5'-Phosphoribosyl)-5-formamido-4-imidazolecarboxamide (R04560, EC 2.1.2.3). Catalysed by phosphoribosylaminoimidazolecarboxamide formyltransferase / IMP cyclohydrolase: purH.
  5'-Phosphoribosylglycinamide <=> 5'-Phosphoribosyl-N-formylglycinamide. Formate + ATP + 5'-Phosphoribosylglycinamide <=> ADP + Orthophosphate + 5'-Phosphoribosyl-N-formylglycinamide (R06974, EC 6.3.1.21). Catalysed by phosphoribosylglycinamide formyltransferase 2: purT (RN605_07935).
  2-Octaprenyl-6-methoxy-1,4-benzoquinone <=> 2-Octaprenyl-3-methyl-6-methoxy-1,4-benzoquinone. 2-Octaprenyl-6-methoxy-1,4-benzoquinone + S-Adenosyl-L-methionine <=> 2-Octaprenyl-3-methyl-6-methoxy-1,4-benzoquinone + S-Adenosyl-L-homocysteine (R04990). Catalysed by demethylmenaquinone methyltransferase / 2-methoxy-6-polyprenyl-1,4-benzoquinol methylase: ubiE.
  Sucrose <=> D-Fructose. Sucrose + H2O <=> D-Fructose + D-Glucose (R00801, EC 3.2.1.20). Catalysed by alpha-glucosidase: RN605_04925.
  (S)-3-Methyl-2-oxopentanoic acid + Enzyme N6-(lipoyl)lysine <=> [Dihydrolipoyllysine-residue (2-methylpropanoyl)transferase] S-(2-methylbutanoyl)dihydrolipoyllysine + CO2 (R04225, EC 1.2.4.4). Catalysed by 2-oxoisovalerate dehydrogenase E1 component: RN605_01185, RN605_07180.
  Enzyme N6-(dihydrolipoyl)lysine + NAD+ <=> Enzyme N6-(lipoyl)lysine + NADH + H+ (R07618, EC 1.8.1.4). Catalysed by dihydrolipoyl dehydrogenase: lpdA.

[Modules complete in this genome]
  Lysine biosynthesis, DAP aminotransferase pathway, aspartate => lysine (M00527)
  C10-C20 isoprenoid biosynthesis, bacteria (M00364)
  Threonine biosynthesis, aspartate => homoserine => threonine (M00018)
  Heme biosynthesis, plants and bacteria, glutamate => heme (M00121)
  dTDP-L-Rha biosynthesis, Glc-1P => dTDP-L-Rha (M00793)
  Zeaxanthin biosynthesis, lycopene => beta-carotene => zeaxanthin (M01045)
